ROS detoxification in Comamonas testosteroni KF 1
Subsystem of AGORA2 Comamonas testosteroni KF 1, a genome-scale metabolic model of Comamonas testosteroni KF 1, version 2.01. It holds 3 reactions and 11 genes.

1. Superoxide Dismutase, EC 1.15.1.1
   2 proton + 2 superoxide → Hydrogen peroxide + O2  (cytosol)
   Genes: CTESDRAFT_RS07550 or CTESDRAFT_RS09045 or (CTESDRAFT_RS15255 or CTESDRAFT_RS12270)

2. hydrogen peroxide reductase (thioredoxin), EC 1.11.1.7
   Hydrogen peroxide + Reduced thioredoxin → 2 Water + Oxidized thioredoxin  (cytosol)
   Genes: CTESDRAFT_RS01615 or CTESDRAFT_RS07350 or CTESDRAFT_RS16105 or CTESDRAFT_RS09135 or CTESDRAFT_RS09850

3. Hydrogen-Peroxide:Hydrogen-Peroxide Oxidoreductase Ec:1.11.1.6
   2 Hydrogen peroxide → 2 Water + O2  (cytosol)
   Genes: CTESDRAFT_RS12825 or CTESDRAFT_RS08565